Carbohydrates and related molecules in Megamonas funiformis YIT 11815
Subsystem of EMBL GEMs Megamonas funiformis YIT 11815, a genome-scale metabolic model of Megamonas funiformis YIT 11815. It holds 7 reactions and 8 genes.
The model file names no subsystems; reactions are grouped by the subsystem or pathway that their identifiers have in BiGG, VMH, KEGG or MetaCyc, so a group may be only a fragment of its pathway.

1. Arabinose reductase (ARABRr), EC 1.1.1.2, 1.1.1.21
   L-Arabinose + H+ + Nicotinamide adenine dinucleotide phosphate - reduced <-> Nicotinamide adenine dinucleotide phosphate + L Arabinitol  (cytosol)
   Genes: WP_008539248.1

2. Glyoxalate carboligase (GLXCBL), EC 4.1.1.47
   2 Glyoxylate + H+ -> CO2 + 2 Hydroxy 3 oxopropanoate  (cytosol)

3. 2 hydroxy 3 oxopropionate reductase  NAD (HOXPRx), EC 1.1.1, 1.1.1.60
   (R)-Glycerate + Nicotinamide adenine dinucleotide <-> H+ + Nicotinamide adenine dinucleotide - reduced + 2 Hydroxy 3 oxopropanoate  (cytosol)
   Genes: WP_039881467.1

4. Gluconokinase (GNKr), EC 2.7.1.12
   ATP + D Gluconate -> 6-Phospho-D-gluconate + ADP + H+  (cytosol)
   Genes: WP_008539381.1

5. Maltodextrin glucosidase  dextrin (MLTG6)
   2 H2O + Dextrin -> 2 D-Glucose  (cytosol)
   Genes: WP_008538562.1

6. Salicin 6 phosphate glucohydrolase (S6PG), EC 3.2.1.86
   H2O + Salicin 6-phosphate -> D-Glucose 6-phosphate + 2 Hydroxymethyl phenol  (cytosol)
   Genes: WP_008538813.1

7. Succinate dehydrogenase (SUCD5_BS)
   Flavin adenine dinucleotide reduced [cytosol] + 2 H+ [extracellular space] + Menaquinone 7 [cytosol] -> Flavin adenine dinucleotide oxidized [cytosol] + 2 H+ [cytosol] + Menaquinol 7 [cytosol]
   Genes: WP_008537238.1 and WP_008537239.1 and WP_008537240.1

Genes: WP_008539248.1, WP_008539381.1, WP_039881467.1, WP_008538562.1, WP_008538813.1, WP_008537238.1, WP_008537239.1, WP_008537240.1